Tyrosine metabolism in Bifidobacterium animalis subsp. lactis CNCM I-2494
Subsystem of Path2Models BMID000000141858, a genome-scale metabolic model of Bifidobacterium animalis subsp. lactis CNCM I-2494. It holds 4 reactions and 3 genes.
The model assigns no subsystems; reactions are grouped by the KEGG pathway of their KEGG reaction, so a group may be only a fragment of its pathway. Arrows are two-way because the pipeline did not curate directions.

- 3,4-dihydroxyphenylethyleneglycol + NAD(+) <-> H(+) + NADH(2-) + 3,4-dihydroxymandelaldehyde in the intracellular. 3,4-dihydroxyphenylethyleneglycol:NAD+ oxidoreductase (EC 1.1.1.1), encoded by BALAC2494_00754.
- 2-oxoglutarate + L-tyrosine zwitterion <-> 3-(4-hydroxyphenyl)pyruvate + L-glutamate in the intracellular. L-tyrosine:2-oxoglutarate aminotransferase (EC 2.6.1.1, 2.6.1.5, 2.6.1.57, 2.6.1.9), encoded by BALAC2494_00869 or BALAC2494_01489.
- H(+) + H2O + dioxygen + L-tyrosine zwitterion <-> H(+) + NH4(+) + 3-(4-hydroxyphenyl)pyruvate + hydrogen peroxide in the intracellular. L-Tyrosine:oxygen oxidoreductase (deaminating) (EC 1.4.3.2), encoded by BALAC2494_00869 or BALAC2494_01489.
- pyruvate + L-tyrosine zwitterion <-> 3-(4-hydroxyphenyl)pyruvate + L-alanine zwitterion in the intracellular. L-tyrosine:pyruvate aminotransferase (EC 2.6.1.58), encoded by BALAC2494_00869 or BALAC2494_01489.